Drug metabolism in Escherichia coli EC4436 (part 2 of 2)
Subsystem of AGORA2 Escherichia coli EC4436, a genome-scale metabolic model of Escherichia coli EC4436, version 2.01. It holds 184 reactions and 4 genes.

- M2 Glucuronide + H2O → D-glucuronate + Gemfibrozil M2 (Benzyl Alcohol Metabolite) + H+ in the cytosol. M2 Glucuronide beta-glucuronidase, encoded by 1005532.3.2059_56.peg or 1005532.3.2060_56.peg.
- M1 Glucuronide + H2O → D-glucuronate + Gemfibrozil M1 (4-Ring Hydroxylated Metabolite) + H+ in the cytosol. M1 Glucuronide beta-glucuronidase, encoded by 1005532.3.2059_56.peg or 1005532.3.2060_56.peg.
- glucuronide-thiomethyl-acetaminophen conjugate + H2O → D-glucuronate + thiomethyl-conjugate-acetaminophen in the cytosol. glucuronide-thiomethyl-acetaminophen conjugate beta-glucuronidase, encoded by 1005532.3.2059_56.peg or 1005532.3.2060_56.peg.
- ATP [cytosol] + H2O [cytosol] + potassium [periplasm] → ADP [cytosol] + H+ [periplasm] + potassium [cytosol] + phosphate [cytosol]. H+/K+ Gastric/Non-Gastric P-ATPase And ABC ATPase, periplasmatic (EC 3.6.3.10, 3.6.3.12), no gene assigned.
- H2O + Hesperetin 3,7-Diglucuronide → D-glucuronate + Hesperetin 7-O-Glucuronide (Aglycone Of Hesperidin) in the cytosol. Hesperetin 3 7-Diglucuronide beta-glucuronidase, encoded by 1005532.3.2059_56.peg or 1005532.3.2060_56.peg.
- H2O + Hesperetin 7-O-Glucuronide (Aglycone Of Hesperidin) → D-glucuronate + Hesperetin in the cytosol. Hesperetin 7-O-Glucuronide (Aglycone Of Hesperidin) beta-glucuronidase, encoded by 1005532.3.2059_56.peg or 1005532.3.2060_56.peg.
- H2O + Hesperetin 3,7-Diglucuronide → D-glucuronate + Hesperetin 3-O-Glucuronide (Aglycone Of Hesperidin) in the cytosol. Hesperetin 3 7-Diglucuronide beta-glucuronidase, encoded by 1005532.3.2059_56.peg or 1005532.3.2060_56.peg.
- H2O + Hesperetin 3-O-Glucuronide (Aglycone Of Hesperidin) → D-glucuronate + Hesperetin in the cytosol. Hesperetin 3-O-Glucuronide (Aglycone Of Hesperidin) beta-glucuronidase, encoded by 1005532.3.2059_56.peg or 1005532.3.2060_56.peg.
- H2O + Hesperetin 3-O-Glucuronide 7-Sulfate → D-glucuronate + H+ + Hesperetin 7-O-Sulfate in the cytosol. Hesperetin 3-O-Glucuronide 7-Sulfate beta-glucuronidase, encoded by 1005532.3.2059_56.peg or 1005532.3.2060_56.peg.
- H2O + Hesperetin 7-O-Glucuronide 3-Sulfate → D-glucuronate + H+ + Hesperetin 3-O-Sulfate in the cytosol. Hesperetin 7-O-Glucuronide 3-Sulfate beta-glucuronidase, encoded by 1005532.3.2059_56.peg or 1005532.3.2060_56.peg.
- H2O + ibuprofen acyl glucuronide → D-glucuronate + H+ + ibuprofen-S in the cytosol. ibuprofen acyl glucuronide beta-glucuronidase, encoded by 1005532.3.2059_56.peg or 1005532.3.2060_56.peg.
- H2O + Indomethacin Glucuronide → D-glucuronate + H+ + Indomethacin in the cytosol. Indomethacin Glucuronide beta-glucuronidase, encoded by 1005532.3.2059_56.peg or 1005532.3.2060_56.peg.
- H2O + Indanyl Glucuronide M1 → D-glucuronate + H+ + Indinavir in the cytosol. Indanyl Glucuronide M1 beta-glucuronidase, encoded by 1005532.3.2059_56.peg or 1005532.3.2060_56.peg.
- Acetyl-CoA + Isoniazid ⇌ N-Acetylisoniazid + CoA in the cytosol. 5-aminosalicylic acid acetylation, encoded by 1005532.3.1867_48.peg.
- H2O + Isosorbide 5-Mononitrate 2-Beta-D-Glucuronide → D-glucuronate + Isosorbide 5-Mononitrate in the cytosol. Isosorbide 5-Mononitrate 2-Beta-D-Glucuronide beta-glucuronidase, encoded by 1005532.3.2059_56.peg or 1005532.3.2060_56.peg.
- H2O + Ketoprofen Glucuronide → D-glucuronate + H+ + Ketoprofen (2-(3-Benzoylphenyl)Propionic Acid) in the cytosol. Ketoprofen Glucuronide beta-glucuronidase, encoded by 1005532.3.2059_56.peg or 1005532.3.2060_56.peg.
- H2O + Losartan-N1-glucuronide → D-glucuronate + H+ + Losartan in the cytosol. Losartan-N1-glucuronide beta-glucuronidase, encoded by 1005532.3.2059_56.peg or 1005532.3.2060_56.peg.
- H2O + Losartan-M4 (glucuronide derivative) → D-glucuronate + H+ + Losartan-E3174/ losartan-M6 in the cytosol. Losartan-M4 (glucuronide derivative) beta-glucuronidase, encoded by 1005532.3.2059_56.peg or 1005532.3.2060_56.peg.
- H2O + Losartan-N2-glucuronide / Losartan-M7 → D-glucuronate + H+ + Losartan in the cytosol. Losartan-N2-glucuronide / Losartan-M7 beta-glucuronidase, encoded by 1005532.3.2059_56.peg or 1005532.3.2060_56.peg.
- H2O + Midazolam-Glucuronide → D-glucuronate + H+ + Midazolam in the cytosol. Midazolam-glucuronide beta-glucuronidase, encoded by 1005532.3.2059_56.peg or 1005532.3.2060_56.peg.
- H2O + Midazolam Glucuronide → D-glucuronate + Midazolam in the cytosol. Midazolam Glucuronide beta-glucuronidase, encoded by 1005532.3.2059_56.peg or 1005532.3.2060_56.peg.
- H2O + Misonidazole Glucuronide → D-glucuronate + Misonidazole in the cytosol. Misonidazole Glucuronide beta-glucuronidase, encoded by 1005532.3.2059_56.peg or 1005532.3.2060_56.peg.
- H2O + Morphine 3-Glucuronide → D-glucuronate + H+ + Morphine in the cytosol. Morphine 3-Glucuronide beta-glucuronidase, encoded by 1005532.3.2059_56.peg or 1005532.3.2060_56.peg.
- H2O + Morphine 6-Glucuronide → D-glucuronate + H+ + Morphine in the cytosol. Morphine 6-Glucuronide beta-glucuronidase, encoded by 1005532.3.2059_56.peg or 1005532.3.2060_56.peg.
- H2O + Metronidazole Beta-D-Glucuronide → D-glucuronate + Metronidazole in the cytosol. Metronidazole Beta-D-Glucuronide beta-glucuronidase, encoded by 1005532.3.2059_56.peg or 1005532.3.2060_56.peg.
- H2O + Nisoldipine (M5) Glucuronide → D-glucuronate + H+ + Nisoldipine (M5) in the cytosol. Nisoldipine (M5) Glucuronide beta-glucuronidase, encoded by 1005532.3.2059_56.peg or 1005532.3.2060_56.peg.
- H2O + H+ + Norverapamil Glucuronide → D-glucuronate + Norverapamil in the cytosol. Norverapamil Glucuronide beta-glucuronidase, encoded by 1005532.3.2059_56.peg or 1005532.3.2060_56.peg.
- Norverapamil [cytosol] → Norverapamil [periplasm]. beta-glucuronidase reaction product export Norverapamil, periplasmatic, no gene assigned.
- 3 H+ [periplasm] + 3 NADPH [cytosol] + Nitrazepam, Benzalin, Neozepam [periplasm] ⇌ 7-Amino Nitrozepam [periplasm] + 2 H2O [periplasm] + 3 NADP+ [cytosol]. Nitrazepam Microbiota nitroreduction, periplasmatic, no gene assigned.
- N-Hydroxylated Phenacetin Glucuronide + H2O → N-Hydroxylated Phenacetin + D-glucuronate in the cytosol. N-Hydroxylated Phenacetin Glucuronide beta-glucuronidase, encoded by 1005532.3.2059_56.peg or 1005532.3.2060_56.peg.
- H2O + O-Desmethylepigalantamine Glucuronide → D-glucuronate + O-Desmethylepigalantamine in the cytosol. O-Desmethylepigalantamine Glucuronide beta-glucuronidase, encoded by 1005532.3.2059_56.peg or 1005532.3.2060_56.peg.
- H2O + O-Desmethylgalantamine Glucuronide → D-glucuronate + O-Desmethylgalantamine in the cytosol. O-Desmethylgalantamine Glucuronide beta-glucuronidase, encoded by 1005532.3.2059_56.peg or 1005532.3.2060_56.peg.
- H2O + Etravarine Monohydroxylated Glucuronide (M7) → D-glucuronate + H+ + Etravarine Monohydroxylated (M1, M2, M3) in the cytosol. Etravarine Monohydroxylated Glucuronide (M7) beta-glucuronidase, encoded by 1005532.3.2059_56.peg or 1005532.3.2060_56.peg.
- H2O + Phenobarbital O-Glucuronide → D-glucuronate + P-Hydroxyphenobarbital in the cytosol. Phenobarbital O-Glucuronide beta-glucuronidase, encoded by 1005532.3.2059_56.peg or 1005532.3.2060_56.peg.
- H2O + 3-(3-Hydroxyphenyl)Propionate Glucuronide → D-glucuronate + p-hydroxyphenylpropionic acid in the cytosol. 3-(3-Hydroxyphenyl)Propionate Glucuronide beta-glucuronidase, encoded by 1005532.3.2059_56.peg or 1005532.3.2060_56.peg.
- H2O + Phenacetin Glucuronide → N-Hydroxylated Phenacetin + D-glucuronate in the cytosol. Phenacetin Glucuronide beta-glucuronidase, encoded by 1005532.3.2059_56.peg or 1005532.3.2060_56.peg.
- H2O + Probenecid Acyl Beta-D-Glucuronide → D-glucuronate + H+ + Probenecid in the cytosol. Probenecid Acyl Beta-D-Glucuronide beta-glucuronidase, encoded by 1005532.3.2059_56.peg or 1005532.3.2060_56.peg.
- H2O + Prontosil Glucuronide → D-glucuronate + Prontosil in the cytosol. Prontosil Glucuronide beta-glucuronidase, encoded by 1005532.3.2059_56.peg or 1005532.3.2060_56.peg.
- H2O + Propranolol Glucuronide → D-glucuronate + Propranolol in the cytosol. Propranolol Glucuronide beta-glucuronidase, encoded by 1005532.3.2059_56.peg or 1005532.3.2060_56.peg.
- H2O + Paroxetine Mii Glucuronide → D-glucuronate + H+ + Paroxetine Mii in the cytosol. Paroxetine Mii Glucuronide beta-glucuronidase, encoded by 1005532.3.2059_56.peg or 1005532.3.2060_56.peg.
- H2O + Paroxetine Mi Glucuronide → D-glucuronate + H+ + Paroxetine Mi in the cytosol. Paroxetine Mi Glucuronide beta-glucuronidase, encoded by 1005532.3.2059_56.peg or 1005532.3.2060_56.peg.
- 2 H2O + pitavastatin-glucuronide → 2 D-glucuronate + 2 H+ + pitavastatin in the cytosol. pitavastatin-glucuronide beta-glucuronidase, encoded by 1005532.3.2059_56.peg or 1005532.3.2060_56.peg.
- H2O + pravastatin glucuronide → D-glucuronate + pravastatin in the cytosol. pravastatin glucuronide beta-glucuronidase, encoded by 1005532.3.2059_56.peg or 1005532.3.2060_56.peg.
- H2O + Lactam N-Glucuronide Of R406 → D-glucuronate + H+ + R406 in the cytosol. Lactam N-Glucuronide Of R406 beta-glucuronidase, encoded by 1005532.3.2059_56.peg or 1005532.3.2060_56.peg.
- H2O + Glucuronide R529 → D-glucuronate + H+ + R529 in the cytosol. Glucuronide R529 beta-glucuronidase, encoded by 1005532.3.2059_56.peg or 1005532.3.2060_56.peg.
- H2O + regorafenib-N-ß-glucuronide → D-glucuronate + H+ + Regorafenib in the cytosol. Regorafenib-glucuronide beta-glucuronidase, encoded by 1005532.3.2059_56.peg or 1005532.3.2060_56.peg.
- H2O + Repaglinide Acyl-Beta-D-Glucuronide → D-glucuronate + H+ + Repaglinide in the cytosol. Repaglinide Acyl-Beta-D-Glucuronide beta-glucuronidase, encoded by 1005532.3.2059_56.peg or 1005532.3.2060_56.peg.
- H2O + SKF 104557 Carbamyl Glucuronide → CO2 + D-glucuronate + H+ + SKF 104557 (N-Despropyl Ropinirole) in the cytosol. SKF 104557 Carbamyl Glucuronide beta-glucuronidase, encoded by 1005532.3.2059_56.peg or 1005532.3.2060_56.peg.
- H2O + SKF 96990 Glucuronide → D-glucuronate + SKF 96990 in the cytosol. SKF 96990 Glucuronide beta-glucuronidase, encoded by 1005532.3.2059_56.peg or 1005532.3.2060_56.peg.
- H2O + SKF 89124 Glucuronide → D-glucuronate + Hydroxy Ropinirole in the cytosol. SKF 89124 Glucuronide beta-glucuronidase, encoded by 1005532.3.2059_56.peg or 1005532.3.2060_56.peg.
- 2 H2O + rosuvastatin-glucuronide → 2 D-glucuronate + 2 H+ + rosuvastatin in the cytosol. rosuvastatin-glucuronide beta-glucuronidase, encoded by 1005532.3.2059_56.peg or 1005532.3.2060_56.peg.
- R-6-Hydroxywarfarin Glucuronate + H2O → R-6-Hydroxywarfarin + D-glucuronate + 2 H+ in the cytosol. R-6-Hydroxywarfarin Glucuronate beta-glucuronidase, encoded by 1005532.3.2059_56.peg or 1005532.3.2060_56.peg.
- R-7-Hydroxy Warfarin Glucuronate + H2O → R-7-Hydroxywarfarin + D-glucuronate + 2 H+ in the cytosol. R-7-Hydroxy Warfarin Glucuronate beta-glucuronidase, encoded by 1005532.3.2059_56.peg or 1005532.3.2060_56.peg.
- R-8-Hydroxywarfarin Glucuronate + H2O → R-8-Hydroxywarfarin + D-glucuronate + 2 H+ in the cytosol. R-8-Hydroxywarfarin Glucuronate beta-glucuronidase, encoded by 1005532.3.2059_56.peg or 1005532.3.2060_56.peg.
- H2O + SCH 488128 → Ezetimibe + D-glucuronate in the cytosol. SCH 488128 beta-glucuronidase, encoded by 1005532.3.2059_56.peg or 1005532.3.2060_56.peg.
- H2O + SCH 57871 Glucuronide → D-glucuronate + SCH 57871 in the cytosol. SCH 57871 Glucuronide beta-glucuronidase, encoded by 1005532.3.2059_56.peg or 1005532.3.2060_56.peg.
- 2-Demethylmenaquinol 8 [cytosol] + selenate [periplasm] → 2-Demethylmenaquinone 8 [cytosol] + H2O [periplasm] + selenite [periplasm]. Selenate reductase (2-demethylmenaquinone), periplasmatic, no gene assigned.
- Menaquinol 8 [cytosol] + selenate [periplasm] → H2O [periplasm] + Menaquinone 8 [cytosol] + selenite [periplasm]. Selenate reductase (Menaquinol), periplasmatic, no gene assigned.
- H2O + Nw 1689 Acyl Glucuronide → D-glucuronate + H+ + Nw 1689 (N-Dealkylated Safinamide) in the cytosol. Nw 1689 Acyl Glucuronide beta-glucuronidase, encoded by 1005532.3.2059_56.peg or 1005532.3.2060_56.peg.
- H2O + Sulfathiazole Glucuronide → D-glucuronate + Sulfathiazole in the cytosol. Sulfathiazole Glucuronide beta-glucuronidase, encoded by 1005532.3.2059_56.peg or 1005532.3.2060_56.peg.
- H2O + simvastatin-acyl-glucuronide → D-glucuronate + H+ + simvastatin dihydroxy acid form in the cytosol. simvastatin-acyl-glucuronide beta-glucuronidase, encoded by 1005532.3.2059_56.peg or 1005532.3.2060_56.peg.
- H2O + 2-Sulfamoylacetylphenol Glucuronide → D-glucuronate + H+ + 2-Sulfamoylacetylphenol in the cytosol. 2-Sulfamoylacetylphenol Glucuronide beta-glucuronidase, encoded by 1005532.3.2059_56.peg or 1005532.3.2060_56.peg.
- H2O + SN38 glucuronide → D-glucuronate + H+ + SN-38 in the cytosol. SN38 glucuronide beta-glucuronidase, encoded by 1005532.3.2059_56.peg or 1005532.3.2060_56.peg.
- H2O + Sulfinpyrazone Glucuronide → D-glucuronate + Sulfinpyrazone in the cytosol. Sulfinpyrazone Glucuronide beta-glucuronidase, encoded by 1005532.3.2059_56.peg or 1005532.3.2060_56.peg.
- H2O + Sulfinpyrazone Sulfone Glucuronide → D-glucuronate + Sulfinpyrazone Sulfone in the cytosol. Sulfinpyrazone Sulfone Glucuronide beta-glucuronidase, encoded by 1005532.3.2059_56.peg or 1005532.3.2060_56.peg.
- H2O + Sitagliptin M3 (Ether Glucuronide Conjugate Of A Hydroxylated Derivative) → D-glucuronate + Sitagliptin in the cytosol. Sitagliptin M3 (Ether Glucuronide Conjugate Of A Hydroxylated Derivative) beta-glucuronidase, encoded by 1005532.3.2059_56.peg or 1005532.3.2060_56.peg.
- H2O + H+ + Sitagliptin M4 (N-Carbomyl Glucuronide Conjugate) → CO2 + D-glucuronate + Sitagliptin in the cytosol. Sitagliptin M4 (N-Carbomyl Glucuronide Conjugate) beta-glucuronidase, encoded by 1005532.3.2059_56.peg or 1005532.3.2060_56.peg.
- S-4-Hydroxywarfarin Glucuronate + H2O → S-4-Hydroxywarfarin + D-glucuronate + 2 H+ in the cytosol. S-4-Hydroxywarfarin Glucuronate beta-glucuronidase, encoded by 1005532.3.2059_56.peg or 1005532.3.2060_56.peg.
- S-6-Hydroxywarfarin Glucuronate + H2O → S-6-Hydroxywarfarin + D-glucuronate + 2 H+ in the cytosol. S-6-Hydroxywarfarin Glucuronate beta-glucuronidase, encoded by 1005532.3.2059_56.peg or 1005532.3.2060_56.peg.
- H2O + N-(2-Methyl-3-Chlorophenyl)-Anthranilic Acid → D-glucuronate + H+ + Tolfenamic Acid in the cytosol. N-(2-Methyl-3-Chlorophenyl)-Anthranilic Acid beta-glucuronidase, encoded by 1005532.3.2059_56.peg or 1005532.3.2060_56.peg.
- H2O + Troglitazone Glucuronide → D-glucuronate + Troglitazone in the cytosol. Troglitazone Glucuronide beta-glucuronidase, encoded by 1005532.3.2059_56.peg or 1005532.3.2060_56.peg.
- 2 H+ [periplasm] + NADH [cytosol] + NADP+ [cytosol] → 2 H+ [cytosol] + NAD+ [cytosol] + NADPH [cytosol]. NAD(P) transhydrogenase, periplasmatic (EC 1.6.1.1), no gene assigned.
- H2O + N-(2-Hydroxymethyl-3-Chlorophenyl)-Anthranilic Acid → D-glucuronate + H+ + Tolfenamic Acid 2 in the cytosol. N-(2-Hydroxymethyl-3-Chlorophenyl)-Anthranilic Acid beta-glucuronidase, encoded by 1005532.3.2059_56.peg or 1005532.3.2060_56.peg.
- H2O + N-(2-Hydroxymethyl-3-Chloro-4-Hydroxyphenyl)-Anthranilic Acid → D-glucuronate + H+ + Tolfenamic Acid 2A in the cytosol. N-(2-Hydroxymethyl-3-Chloro-4-Hydroxyphenyl)-Anthranilic Acid beta-glucuronidase, encoded by 1005532.3.2059_56.peg or 1005532.3.2060_56.peg.
- H2O + N-(2-Formyl-3-Chlorophenyl) Anthranilic Acid → D-glucuronate + H+ + Tolfenamic Acid 3 in the cytosol. N-(2-Formyl-3-Chlorophenyl) Anthranilic Acid beta-glucuronidase, encoded by 1005532.3.2059_56.peg or 1005532.3.2060_56.peg.
- H2O + Tolfenamic Acid M4A → D-glucuronate + H+ + Tolfenamic Acid 1A in the cytosol. Tolfenamic Acid M4A beta-glucuronidase, encoded by 1005532.3.2059_56.peg or 1005532.3.2060_56.peg.
- H2O + N-(2-Methyl-3- Chloro-4-Hydroxyphenyl)-Anthranilic Acid → D-glucuronate + H+ + Tolfenamic Acid 1A in the cytosol. N-(2-Methyl-3- Chloro-4-Hydroxyphenyl)-Anthranilic Acid beta-glucuronidase, encoded by 1005532.3.2059_56.peg or 1005532.3.2060_56.peg.
- H2O + Tolfenamic Acid M5A → D-glucuronate + Tolfenamic Acid 1B in the cytosol. Tolfenamic Acid M5A beta-glucuronidase, encoded by 1005532.3.2059_56.peg or 1005532.3.2060_56.peg.
- H2O + Tolfenamic Acid M5B → D-glucuronate + N-(2-Methyl-3-Chloro-5-Hydroxyphenyl)-Anthranilic Acid in the cytosol. Tolfenamic Acid M5B beta-glucuronidase, encoded by 1005532.3.2059_56.peg or 1005532.3.2060_56.peg.
- H2O + N-(2-Methyl-3-Chloro-5-Hydroxyphenyl)-Anthranilic Acid → D-glucuronate + H+ + Tolfenamic Acid 1B in the cytosol. N-(2-Methyl-3-Chloro-5-Hydroxyphenyl)-Anthranilic Acid beta-glucuronidase, encoded by 1005532.3.2059_56.peg or 1005532.3.2060_56.peg.
- H2O + N-(2-Carboxy-3-Chlorophenyl)-Anthranilic Acid → D-glucuronate + H+ + Tolfenamic Acid 4 in the cytosol. N-(2-Carboxy-3-Chlorophenyl)-Anthranilic Acid beta-glucuronidase, encoded by 1005532.3.2059_56.peg or 1005532.3.2060_56.peg.
- H2O + N-(2-Methyl-3-Chloro-4-Metoxyphenyl)-Anthranilic Acid → D-glucuronate + H+ + Tolfenamic Acid 1X in the cytosol. N-(2-Methyl-3-Chloro-4-Metoxyphenyl)-Anthranilic Acid beta-glucuronidase, encoded by 1005532.3.2059_56.peg or 1005532.3.2060_56.peg.
- H2O + Telmisartan Glucuronide → D-glucuronate + H+ + Telmisartan in the cytosol. Telmisartan Glucuronide beta-glucuronidase, encoded by 1005532.3.2059_56.peg or 1005532.3.2060_56.peg.
- H2O + Tolcapone N-Acetyl Amino Glucuronide → D-glucuronate + Tolcapone N-Acetyl Amino Metabolite in the cytosol. Tolcapone N-Acetyl Amino Glucuronide beta-glucuronidase, encoded by 1005532.3.2059_56.peg or 1005532.3.2060_56.peg.
- H2O + Tolcapone Amine Glucuronide → D-glucuronate + Tolcapone Amine Derivative in the cytosol. Tolcapone Amine Glucuronide beta-glucuronidase, encoded by 1005532.3.2059_56.peg or 1005532.3.2060_56.peg.
- H2O + Tolcapone 3-Beta-D-Glucuronide → D-glucuronate + Tolcapone in the cytosol. Tolcapone 3-Beta-D-Glucuronide beta-glucuronidase, encoded by 1005532.3.2059_56.peg or 1005532.3.2060_56.peg.
- H2O + Tempol 1-O-Glucuronide And 4-O-Glucoside → D-glucuronate + H+ + Tempol 4-O-Glucoside in the cytosol. Tempol 1-O-Glucuronide And 4-O-Glucoside beta-glucuronidase, encoded by 1005532.3.2059_56.peg or 1005532.3.2060_56.peg.
- H2O + Tempol 4-O-Glucuronide → D-glucuronate + H+ + Tempol Hydroxylamine in the cytosol. Tempol 4-O-Glucuronide beta-glucuronidase, encoded by 1005532.3.2059_56.peg or 1005532.3.2060_56.peg.
- H2O + thiomethyl-sulphoxide-acetaminophen-glucuronide → D-glucuronate + thiomethyl-sulphoxide-conjugate-acetaminophen in the cytosol. thiomethyl-sulphoxide-acetaminophen-glucuronide beta-glucuronidase, encoded by 1005532.3.2059_56.peg or 1005532.3.2060_56.peg.
- 2 S-Adenosyl-L-homocysteine + Eltrombopag M3 (Glucuronide Conjugate) + 4 H+ + 2 NADH → 2 S-Adenosyl-L-methionine + D-glucuronate + 2 NAD+ + Sb-611855 (Intermediate Of M3) in the cytosol. Eltrombopag M3 (Glucuronide Conjugate) beta-glucuronidase, encoded by 1005532.3.2059_56.peg or 1005532.3.2060_56.peg.
- S-Adenosyl-L-methionine + glucuronide-conjugate of 3-methoxy-acetaminophen + H2O → 3-methoxy-acetaminophen + S-Adenosyl-L-homocysteine + D-glucuronate + H+ in the cytosol. glucuronide-conjugate of 3-methoxy-acetaminophen beta-glucuronidase, encoded by 1005532.3.2059_56.peg or 1005532.3.2060_56.peg.